Drug metabolism - cytochrome P450 in Secundilactobacillus kimchicus JCM 15530
Subsystem of Lactobacillus kimchicus JCM 15530 (Tjmoutinho/Lactobacillus), a genome-scale metabolic model of Secundilactobacillus kimchicus JCM 15530. It holds 3 reactions and 11 genes.
The model file names no subsystems; reactions are grouped by the subsystem or pathway that their identifiers have in BiGG, VMH, KEGG or MetaCyc, so a group may be only a fragment of its pathway.

1. 4-hydroxy-5-phenyltetrahydro-1,3-oxazin-2-one:NAD+ oxidoreductase (rxn11838_c), EC 1.1.1.1
   NAD + 4-Hydroxy-5-phenyltetrahydro-1,3-oxazin-2-one <-> NADH + H+ + 5-Phenyl-1,3-oxazinane-2,4-dione  (cytosol)
   Genes: 1302272_._4_._peg_._1878 or 1302272_._4_._peg_._2227 or 1302272_._4_._peg_._2228 or 1302272_._4_._peg_._2229 or 1302272_._4_._peg_._2862 or 1302272_._4_._peg_._3241 or 1302272_._4_._peg_._3242 or 1302272_._4_._peg_._3921 or 1302272_._4_._peg_._3922 or 1302272_._4_._peg_._3923 or 1302272_._4_._peg_._3924

2. alcophosphamide:NAD+ oxidoreductase (rxn11809_c), EC 1.1.1.1
   NADH + H+ + Aldophosphamide <-> NAD + Alcophosphamide  (cytosol)
   Genes: 1302272_._4_._peg_._1878 or 1302272_._4_._peg_._2227 or 1302272_._4_._peg_._2228 or 1302272_._4_._peg_._2229 or 1302272_._4_._peg_._2862 or 1302272_._4_._peg_._3241 or 1302272_._4_._peg_._3242 or 1302272_._4_._peg_._3921 or 1302272_._4_._peg_._3922 or 1302272_._4_._peg_._3923 or 1302272_._4_._peg_._3924

3. 2-phenyl-1,3-propanediol monocarbamate:NAD+ oxidoreductase (rxn11834_c), EC 1.1.1.1
   NAD + 2-Phenyl-1,3-propanediol monocarbamate <-> NADH + H+ + 3-Carbamoyl-2-phenylpropionaldehyde  (cytosol)
   Genes: 1302272_._4_._peg_._1878 or 1302272_._4_._peg_._2227 or 1302272_._4_._peg_._2228 or 1302272_._4_._peg_._2229 or 1302272_._4_._peg_._2862 or 1302272_._4_._peg_._3241 or 1302272_._4_._peg_._3242 or 1302272_._4_._peg_._3921 or 1302272_._4_._peg_._3922 or 1302272_._4_._peg_._3923 or 1302272_._4_._peg_._3924

Genes: 1302272_._4_._peg_._1878, 1302272_._4_._peg_._2227, 1302272_._4_._peg_._2228, 1302272_._4_._peg_._2229, 1302272_._4_._peg_._2862, 1302272_._4_._peg_._3241, 1302272_._4_._peg_._3242, 1302272_._4_._peg_._3921, 1302272_._4_._peg_._3922, 1302272_._4_._peg_._3923, 1302272_._4_._peg_._3924